AGORA2 Escherichia coli MS 198 1: Folate metabolism
Organism: Escherichia coli MS 198 1
29 reactions and 33 genes.

1. 4-amino-4-deoxychorismate synthase (ADCS), EC 2.6.1.85
   chorismate + L-glutamine => 4-amino-4-deoxychorismate + L-glutamate  (cytosol)
   Genes: 749549.3.3084_22.peg or 749549.3.812_21.peg

2. 4-aminobenzoate synthase (ADCL), EC 4.1.3.38
   4-amino-4-deoxychorismate => 4-Aminobenzoate + proton + Pyruvate  (cytosol)
   Genes: 749549.3.1098.peg

3. dihydropteroate synthase (DHPS), EC 2.5.1.15
   2-Amino-4-hydroxy-6-hydroxymethyl-7,8-dihydropteridine + 4-Aminobenzoate => Dihydropteroate + Water  (cytosol)
   Genes: (HMPREF9552_RS15600 or WP_000764731.1) or WP_000445212.1

4. dihydrofolate synthase (DHFS), EC 6.3.2.12
   ATP + Dihydropteroate + L-glutamate => ADP + 7,8-Dihydrofolate + proton + hydrogenphosphate  (cytosol)
   Genes: 749549.3.1225_11_19.peg

5. dihydrofolate reductase (DHFOR2), EC 1.5.1.3
   7,8-Dihydrofolate + Nicotinamide adenine dinucleotide phosphate <=> Folate + Nicotinamide adenine dinucleotide phosphate - reduced  (cytosol)
   Genes: HMPREF9552_RS00660 or (WP_000624375.1 or HMPREF9552_RS0126630)

6. Dihydrofolate Reductase (DHFR), EC 1.5.1.3
   7,8-Dihydrofolate + proton + Nicotinamide adenine dinucleotide phosphate - reduced <=> Nicotinamide adenine dinucleotide phosphate + 5,6,7,8-Tetrahydrofolate  (cytosol)
   Genes: 749549.3.3980_12.peg or 749549.3.4604_12.peg

7. 5-Formyltetrahydrofolate:L-glutamate N-formiminotransferase (5MTHFGLUNFT)
   5-formyltetrahydrofolate(2-) + L-glutamate <=> proton + N-Formyl-L-glutamate + 5,6,7,8-Tetrahydrofolate  (cytosol)
   Genes: WP_000004443.1 or HMPREF9552_RS20775

8. TetrahydrofolateL-glutamate gamma-ligase (ADP-forming) (FPGS_tm), EC 6.3.2.17
   ATP + L-glutamate + 5,6,7,8-Tetrahydrofolate => ADP + proton + hydrogenphosphate + Tetrahydrofolyl-[Glu](2)  (cytosol)
   Genes: 749549.3.1225_11_19.peg

9. Glutamate formiminotransferase (EC 2.1.2.5) @ Glutamate formyltransferase (GLUFORT)
   5-Formiminotetrahydrofolate + L-glutamate <=> N-Formimidoyl-L-glutamate + proton + 5,6,7,8-Tetrahydrofolate  (cytosol)
   Genes: WP_000004443.1 or HMPREF9552_RS20775

10. Glycine Cleavage System (GLYCL), EC 2.1.2.10
   Glycine + Nicotinamide adenine dinucleotide + 5,6,7,8-Tetrahydrofolate => Carbon dioxide + 5,10-Methylenetetrahydrofolate + Nicotinamide adenine dinucleotide - reduced + Ammonium  (cytosol)
   Genes: HMPREF9552_RS16985 or WP_001028614.1

11. methylenetetrahydrofolate reductase NADPH2 (METFR), EC 1.5.1.20
   5-Methyltetrahydrofolate + Nicotinamide adenine dinucleotide phosphate <=> 2 proton + 5,10-Methylenetetrahydrofolate + Nicotinamide adenine dinucleotide phosphate - reduced  (cytosol)
   Genes: WP_000007512.1 or HMPREF9552_RS07550

12. Methylenetetrahydrofolate Dehydrogenase (NADP) (MTHFD), EC 1.5.1.5
   5,10-Methylenetetrahydrofolate + Nicotinamide adenine dinucleotide phosphate <=> 5,10-Methenyltetrahydrofolate + Nicotinamide adenine dinucleotide phosphate - reduced  (cytosol)
   Genes: HMPREF9552_RS18470 and HMPREF9552_RS18470

13. aminomethyltransferase (FOMETR)
   5-formyltetrahydrofolate(2-) + proton <=> Water + 5,10-Methenyltetrahydrofolate  (cytosol)
   Genes: HMPREF9552_RS16985 or WP_001028614.1

14. Methenyltetrahydrofolate Cyclohydrolase (MTHFC), EC 3.5.4.9
   Water + 5,10-Methenyltetrahydrofolate <=> 10-Formyltetrahydrofolate + proton  (cytosol)
   Genes: HMPREF9552_RS18470 and HMPREF9552_RS18470

15. Folylpolyglutamate Synthetase (10Fthf) (FPGS7), EC 6.3.2.17
   10-Formyltetrahydrofolate + ATP + 4 L-glutamate => 10-formyltetrahydrofolate-[Glu](5) + ADP + 3 Water + proton + hydrogenphosphate  (cytosol)
   Genes: HMPREF9552_RS19385 and HMPREF9552_RS19385

16. formyltetrahydrofolate deformylase (FTHFD), EC 3.5.1.10
   10-Formyltetrahydrofolate + Water => Formate + proton + 5,6,7,8-Tetrahydrofolate  (cytosol)
   Genes: WP_000555849.1 or HMPREF9552_RS08180

17. rxn03005 (THFHL)
   N2-Formyl-N1-(5-phospho-D-ribosyl)glycinamide + 2 proton + 5,6,7,8-Tetrahydrofolate <=> N1-(5-Phospho-D-ribosyl)glycinamide + Water + 5,10-Methenyltetrahydrofolate  (cytosol)
   Genes: HMPREF9552_RS16985 or WP_001028614.1

18. dihydropteroate synthase (FOLD3), EC 2.5.1.15
   2-Amino-4-hydroxy-6-hydroxymethyl-7,8-dihydropteridine diphosphate + 4-Aminobenzoate => Dihydropteroate + Diphosphate  (cytosol)
   Genes: 749549.3.2056.peg

19. alkaline phosphatase (Dihydroneopterin) (AKP1), EC 3.1.3.1
   7,8-dihydroneopterin 3-triphosphate(4-) + 3 Water => Dihydroneopterin + 2 proton + 3 hydrogenphosphate  (cytosol)
   Genes: WP_000814390.1 or HMPREF9552_RS05395

20. dihydroneopterin aldolase (DHNPA), EC 4.1.2.25
   Dihydroneopterin => 2-Amino-4-hydroxy-6-hydroxymethyl-7,8-dihydropteridine + glycolaldehyde  (cytosol)
   Genes: 749549.3.5130_7.peg

21. 2-amino-4-hydroxy-6-hydroxymethyldihydropteridine diphosphokinase (HPPK), EC 2.7.6.3
   2-Amino-4-hydroxy-6-hydroxymethyl-7,8-dihydropteridine + ATP => 2-Amino-4-hydroxy-6-hydroxymethyl-7,8-dihydropteridine diphosphate + AMP + proton  (cytosol)
   Genes: 749549.3.4675.peg

22. Meso-diaminopimelate D-dehydrogenase (DAPMDH), EC 1.4.1.16
   meso-2,6-Diaminoheptanedioate + Water + Nicotinamide adenine dinucleotide phosphate <=> proton + L-2-Amino-6-oxopimelate + Nicotinamide adenine dinucleotide phosphate - reduced + Ammonium  (cytosol)
   Genes: 749549.3.2146.peg

23. Dihydroneopterin triphosphate pyrophosphatase (DNTPPA), EC 3.6.1.-
   7,8-dihydroneopterin 3-triphosphate(4-) + Water => Dihydroneopterin monophosphate + proton + Diphosphate  (cytosol)

24. Dihydroneopterin monophosphate dephosphorylase (DNMPPA), EC 3.6.1.-
   Dihydroneopterin monophosphate + Water => Dihydroneopterin + hydrogenphosphate  (cytosol)

25. 5-Formethyltetrahydrofolate Cyclo-Ligase (FTHFCL), EC 6.3.3.2
   5-formyltetrahydrofolate(2-) + ATP => ADP + 5,10-Methenyltetrahydrofolate + hydrogenphosphate  (cytosol)
   Genes: WP_000192751.1 or HMPREF9552_RS22640

26. GTP 7, 8-8, 9-Dihydrolase (r0120), EC 3.5.4.16
   GTP + Water => Formamidopyrimidine nucleoside triphosphate  (cytosol)
   Genes: HMPREF9552_RS16250 or (WP_001065715.1 or HMPREF9552_RS01530)

27. Formamidopyrimidine Nucleoside Triphosphate 7, 8-8, 9-Dihydrolase (r0775), EC 3.5.4.16
   Formamidopyrimidine nucleoside triphosphate + Water => 2,5-Diaminopyrimidine nucleoside triphosphate + Formate + proton  (cytosol)
   Genes: HMPREF9552_RS16250 or (WP_001065715.1 or HMPREF9552_RS01530)

28. GTP 7, 8-8, 9-Dihydrolase (r0777), EC 3.5.4.16
   2,5-Diaminopyrimidine nucleoside triphosphate => 2,5-Diamino-6-(5-triphosphoryl-3,4-trihydroxy-2-oxopentyl)- amino-4-oxopyrimidine  (cytosol)
   Genes: HMPREF9552_RS16250 or (WP_001065715.1 or HMPREF9552_RS01530)

29. 2-Amino-4-Hydroxy-6- (Erythro-1, 2, 3-Trihydroxypropyl) Dihydropteridine Triphosphate 7, 8-8, 9-Dihydrolase (r0708), EC 3.5.4.16
   7,8-dihydroneopterin 3-triphosphate(4-) + Water => 2,5-Diamino-6-(5-triphosphoryl-3,4-trihydroxy-2-oxopentyl)- amino-4-oxopyrimidine  (cytosol)
   Genes: HMPREF9552_RS16250 or (WP_001065715.1 or HMPREF9552_RS01530)

Genes: WP_000004443.1, HMPREF9552_RS20775, 749549.3.1098.peg, 749549.3.3084_22.peg, 749549.3.812_21.peg, WP_000814390.1, HMPREF9552_RS05395, 749549.3.2146.peg, HMPREF9552_RS00660, WP_000624375.1, HMPREF9552_RS0126630, 749549.3.3980_12.peg, 749549.3.4604_12.peg, 749549.3.1225_11_19.peg, 749549.3.5130_7.peg, HMPREF9552_RS15600, WP_000764731.1, WP_000445212.1, 749549.3.2056.peg, HMPREF9552_RS16985, WP_001028614.1, HMPREF9552_RS19385, WP_000192751.1, HMPREF9552_RS22640, WP_000555849.1, HMPREF9552_RS08180, 749549.3.4675.peg, WP_000007512.1, HMPREF9552_RS07550, HMPREF9552_RS18470, HMPREF9552_RS16250, WP_001065715.1, HMPREF9552_RS01530